Carnobacterium_maltaromaticum_S42_bc37_testmultiplegenomes (TheMEMOLab/SalmonMicrobialGenomeAtlas_SMGA): Cysteine and methionine metabolism
Organism: Carnobacterium maltaromaticum
15 reactions and 24 genes.
The model file names no subsystems; reactions are grouped by the subsystem or pathway that their identifiers have in BiGG, VMH, KEGG or MetaCyc, so a group may be only a fragment of its pathway.

- Acetyl-CoA + L-Serine → CoA + O-Acetyl-L-serine in the cytosol. acetyl CoA L serine O acetyltransferase (EC 2.3.1.30), encoded by Carnobacterium_maltaromaticum_S42_bc37__testmultiplegenomes.RAST.CDS.4027.
- O-Acetyl-L-serine + Hydrogen sulfide → Acetate + L-Cysteine in the cytosol. O3 acetyl L serine hydrogen sulfide 2 amino 2 carboxyethyltransferase (EC 2.5.1.47, 2.5.1.65), encoded by Carnobacterium_maltaromaticum_S42_bc37__testmultiplegenomes.RAST.CDS.592 or Carnobacterium_maltaromaticum_S42_bc37__testmultiplegenomes.RAST.CDS.591.
- H2O + L-Cysteine → H+ + Pyruvate + Ammonium + Hydrogen sulfide in the cytosol. L Cysteine hydrogen sulfide lyase deaminating pyruvate forming (EC 4.1.99.1, 4.4.1.1, 4.4.1.28), encoded by Carnobacterium_maltaromaticum_S42_bc37__testmultiplegenomes.RAST.CDS.79 or Carnobacterium_maltaromaticum_S42_bc37__testmultiplegenomes.RAST.CDS.1277 or Carnobacterium_maltaromaticum_S42_bc37__testmultiplegenomes.RAST.CDS.1278 or Carnobacterium_maltaromaticum_S42_bc37__testmultiplegenomes.RAST.CDS.78 or Carnobacterium_maltaromaticum_S42_bc37__testmultiplegenomes.RAST.CDS.80.
- Hydrogen sulfide + O Acetyl L homoserine → Acetate + L-Homocysteine in the cytosol. O acetyl L homoserine hydrogen sulfide S 3 amino 3 carboxypropyltransferase (EC 2.5.1.49, 4.2.99.10), encoded by Carnobacterium_maltaromaticum_S42_bc37__testmultiplegenomes.RAST.CDS.620.
- L-Homocysteine + 5mthglu ⇌ L-Methionine + thglu in the cytosol. 5 Methyltetrahydropteroyltri L glutamate L homocysteine S methyltransferase (EC 2.1.1.14), encoded by Carnobacterium_maltaromaticum_S42_bc37__testmultiplegenomes.RAST.CDS.1282.
- ATP + H2O + L-Methionine → Phosphate + H+ + Diphosphate + S-Adenosyl-L-methionine in the cytosol. ATP L methionine S adenosyltransferase (EC 2.5.1.6), encoded by Carnobacterium_maltaromaticum_S42_bc37__testmultiplegenomes.RAST.CDS.1244.
- S-Adenosyl-L-methionine + dnacsn → H+ + S-Adenosyl-L-homocysteine + DNA 5-methylcytosine in the cytosol. S Adenosyl L methionine DNA cytosine 5 methyltransferase (EC 2.1.1.37), encoded by Carnobacterium_maltaromaticum_S42_bc37__testmultiplegenomes.RAST.CDS.77.
- H2O + S-Adenosyl-L-homocysteine ⇌ Adenine + S-Ribosyl-L-homocysteine in the cytosol. S Adenosyl L homocysteine homocysteinylribohydrolase (EC 3.2.2.9), encoded by Carnobacterium_maltaromaticum_S42_bc37__testmultiplegenomes.RAST.CDS.1438.
- H2O + 5-Methylthioadenosine ⇌ Adenine + 5-Methylthio-D-ribose in the cytosol. Methylthioadenosine methylthioribohydrolase (EC 3.2.2.16, 3.2.2.9), encoded by Carnobacterium_maltaromaticum_S42_bc37__testmultiplegenomes.RAST.CDS.1438 and Carnobacterium_maltaromaticum_S42_bc37__testmultiplegenomes.RAST.CDS.1438.
- H2O + L-Methionine + Oxidized thioredoxin ⇌ Reduced thioredoxin + L-Methionine Sulfoxide in the cytosol. L methionine oxidized thioredoxin S oxidoreductase (EC 1.8.4.13, 1.8.4.14), encoded by (Carnobacterium_maltaromaticum_S42_bc37__testmultiplegenomes.RAST.CDS.265 or Carnobacterium_maltaromaticum_S42_bc37__testmultiplegenomes.RAST.CDS.126 or Carnobacterium_maltaromaticum_S42_bc37__testmultiplegenomes.RAST.CDS.1881) or Carnobacterium_maltaromaticum_S42_bc37__testmultiplegenomes.RAST.CDS.1491.
- O Acetyl L homoserine + Reduced thioredoxin + Thiosulfate → H+ + Acetate + L-Homocysteine + Oxidized thioredoxin + Sulfite in the cytosol. O acetyl L homoserine acetate lyase L homocysteine forming, encoded by Carnobacterium_maltaromaticum_S42_bc37__testmultiplegenomes.RAST.CDS.620.
- Hydrogen sulfide + O-Succinyl-L-homoserine → L-Homocysteine + Succinate in the cytosol. O4 succinyl L homoserine hydrogen sulfide S 3 amino 3 carboxypropyltransferase (EC 2.5.1.-, 2.5.1.48), encoded by Carnobacterium_maltaromaticum_S42_bc37__testmultiplegenomes.RAST.CDS.620.
- L-Cysteine + O-Succinyl-L-homoserine ⇌ H+ + L-Cystathionine + Succinate in the cytosol. O Succinyl L homoserine succinate lyase adding cysteine (EC 2.5.1.48, 4.2.99.9), encoded by Carnobacterium_maltaromaticum_S42_bc37__testmultiplegenomes.RAST.CDS.620.
- 2-Oxoglutarate + L-Cysteine ⇌ L-Glutamate + Mercaptopyruvate in the cytosol. L Cysteine 2 oxoglutarate aminotransferase (EC 2.6.1.1, 2.6.1.3), encoded by Carnobacterium_maltaromaticum_S42_bc37__testmultiplegenomes.RAST.CDS.1842 or Carnobacterium_maltaromaticum_S42_bc37__testmultiplegenomes.RAST.CDS.375 or Carnobacterium_maltaromaticum_S42_bc37__testmultiplegenomes.RAST.CDS.2312 or Carnobacterium_maltaromaticum_S42_bc37__testmultiplegenomes.RAST.CDS.2313 or Carnobacterium_maltaromaticum_S42_bc37__testmultiplegenomes.RAST.CDS.1841 or Carnobacterium_maltaromaticum_S42_bc37__testmultiplegenomes.RAST.CDS.376.
- L-Homoserine + Succinyl-CoA → CoA + O-Succinyl-L-homoserine in the cytosol. Succinyl CoA L homoserine O succinyltransferase (EC 2.3.1.46), encoded by Carnobacterium_maltaromaticum_S42_bc37__testmultiplegenomes.RAST.CDS.618.

Genes: Carnobacterium_maltaromaticum_S42_bc37__testmultiplegenomes.RAST.CDS.1244, Carnobacterium_maltaromaticum_S42_bc37__testmultiplegenomes.RAST.CDS.1438, Carnobacterium_maltaromaticum_S42_bc37__testmultiplegenomes.RAST.CDS.4027, Carnobacterium_maltaromaticum_S42_bc37__testmultiplegenomes.RAST.CDS.79, Carnobacterium_maltaromaticum_S42_bc37__testmultiplegenomes.RAST.CDS.1277, Carnobacterium_maltaromaticum_S42_bc37__testmultiplegenomes.RAST.CDS.1278, Carnobacterium_maltaromaticum_S42_bc37__testmultiplegenomes.RAST.CDS.78, Carnobacterium_maltaromaticum_S42_bc37__testmultiplegenomes.RAST.CDS.80, Carnobacterium_maltaromaticum_S42_bc37__testmultiplegenomes.RAST.CDS.1842, Carnobacterium_maltaromaticum_S42_bc37__testmultiplegenomes.RAST.CDS.375, Carnobacterium_maltaromaticum_S42_bc37__testmultiplegenomes.RAST.CDS.2312, Carnobacterium_maltaromaticum_S42_bc37__testmultiplegenomes.RAST.CDS.2313, Carnobacterium_maltaromaticum_S42_bc37__testmultiplegenomes.RAST.CDS.1841, Carnobacterium_maltaromaticum_S42_bc37__testmultiplegenomes.RAST.CDS.376, Carnobacterium_maltaromaticum_S42_bc37__testmultiplegenomes.RAST.CDS.592, Carnobacterium_maltaromaticum_S42_bc37__testmultiplegenomes.RAST.CDS.591, Carnobacterium_maltaromaticum_S42_bc37__testmultiplegenomes.RAST.CDS.620, Carnobacterium_maltaromaticum_S42_bc37__testmultiplegenomes.RAST.CDS.618, Carnobacterium_maltaromaticum_S42_bc37__testmultiplegenomes.RAST.CDS.1282, Carnobacterium_maltaromaticum_S42_bc37__testmultiplegenomes.RAST.CDS.265, Carnobacterium_maltaromaticum_S42_bc37__testmultiplegenomes.RAST.CDS.126, Carnobacterium_maltaromaticum_S42_bc37__testmultiplegenomes.RAST.CDS.1881, Carnobacterium_maltaromaticum_S42_bc37__testmultiplegenomes.RAST.CDS.1491, Carnobacterium_maltaromaticum_S42_bc37__testmultiplegenomes.RAST.CDS.77